lipoate biosynthesis and incorporation (yeast) in an organism that the file does not name
Subsystem of Halo-GEM_v1 (Halo-GEM), a genome-scale metabolic model of an organism that the file does not name. It holds 3 reactions and 1 gene.

- 2 Reduced-2Fe-2S-Ferredoxins + 2 S-Adenosyl-L-methionine + 2 S-sulfanyl-[sulfur acceptor] + a [pyruvate dehydrogenase E2 protein] N6-octanoyl-L-lysine => 2 5'-deoxyadenosine + 2 L-methionine + 2 Oxidized-2Fe-2S-Ferredoxins + Pyruvate-dehydrogenase-lipoate + 2 Unsulfurated-Sulfur-Acceptors in the cytosol. lipoyl synthase (EC 2.8.1.8), encoded by TD01GL001570.
- N(6)-octanoyl-L-lysine residue + 2 Reduced-2Fe-2S-Ferredoxins + 2 S-Adenosyl-L-methionine + 2 S-sulfanyl-[sulfur acceptor] => 2 5'-deoxyadenosine + 2 L-methionine + 2 Oxidized-2Fe-2S-Ferredoxins + PROTEIN-LIPOYLLYSINE + 2 Unsulfurated-Sulfur-Acceptors in the cytosol. lipoyl synthase (EC 2.8.1.8), encoded by TD01GL001570.
- 2 Reduced-2Fe-2S-Ferredoxins + 2 S-Adenosyl-L-methionine + 2 S-sulfanyl-[sulfur acceptor] + a [2-oxoglutarate-dehydrogenase E2 protein] N6-octanoyl-L-lysine => 2 5'-deoxyadenosine + 2 L-methionine + 2 Oxidized-2Fe-2S-Ferredoxins + Oxo-glutarate-dehydrogenase-lipoyl + 2 Unsulfurated-Sulfur-Acceptors in the cytosol. lipoyl synthase (EC 2.8.1.8), encoded by TD01GL001570.